One subsystem of AGORA2 Acinetobacter baumannii IS 143, a genome-scale metabolic model of Acinetobacter baumannii IS 143, version 2.01: 3 reactions and 10 genes.

1. Superoxide Dismutase, EC 1.15.1.1
   2 proton + 2 superoxide => Hydrogen peroxide + O2  (cytosol)
   Genes: ACINIS143_RS07170 or ACINIS143_RS05335
   KEGG R00275; MetaNetX MNXR104498

2. hydrogen peroxide reductase (thioredoxin), EC 1.11.1.7
   Hydrogen peroxide + Reduced thioredoxin => 2 Water + Oxidized thioredoxin  (cytosol)
   Genes: ACINIS143_RS18360 or ACINIS143_RS06110
   MetaNetX MNXR84323

3. Hydrogen-Peroxide:Hydrogen-Peroxide Oxidoreductase Ec:1.11.1.6
   2 Hydrogen peroxide => 2 Water + O2  (cytosol)
   Genes: ACINIS143_RS15515 or ACINIS143_RS11940 or ACINIS143_RS15090 or ACINIS143_RS17415 or ACINIS143_RS09640 or ACINIS143_RS12270
   MetaNetX MNXR1045

Subsystem: ROS detoxification